717960.3 (emmamglass/PATHGENN): Valine, leucine and isoleucine degradation
Organism: Faecalitalea cylindroides T2-87
13 reactions and 6 genes.
The model file names no subsystems; reactions are grouped by the subsystem or pathway that their identifiers have in BiGG, VMH, KEGG or MetaCyc, so a group may be only a fragment of its pathway.
The model names genes by KEGG entries, such as psyt:DSAG12_01122. These are probably homologs, not this organism's own genes.

1. Isovaleryl-Coa Dehydrogenase, EC 1.3.8.4, 1.3.99.10, 1.3.99.3
   Isovaleryl-CoA + FAD <=> Dimethylacryloyl-CoA + FADH2  (cytosol)
   Genes: psyt:DSAG12_01122

2. Enoyl-Coa Hydratase, 3-Hydroxyisovaleryl-Coa Forming, EC 4.2.1.17
   H2O + Dimethylacryloyl-CoA <=> 3-Hydroxyisovaleryl-CoA  (cytosol)
   Genes: dex:HWD60_13890

3. (S)-3-Hydroxyisobutyryl-CoA hydro-lyase, EC 4.2.1.17
   Methacrylyl-CoA + H2O <=> (S)-3-Hydroxyisobutyryl-CoA  (cytosol)
   Genes: dex:HWD60_13890

4. Unsaturated Acyl-Coa Hydratase, EC 4.2.1.17
   2-methyl-3-hydroxy-butyryl-CoA <=> Tiglyl-CoA + H2O  (cytosol)
   Genes: dex:HWD60_13890

5. Valine Transaminase, EC 2.6.1.42, 2.6.1.6
   L-Valine + 2-Oxoglutarate <=> L-Glutamate + 3-Methyl-2-oxobutanoate  (cytosol)
   Genes: ciu:G4D55_08370

6. Isoleucine Transaminase, EC 2.6.1.42
   L-Isoleucine + 2-Oxoglutarate <=> L-Glutamate + 3MOP  (cytosol)
   Genes: ciu:G4D55_08370

7. BRANCHED-CHAINAMINOTRANSFERLEU-RXN, EC 2.6.1.42, 2.6.1.6, 2.6.1.67
   L-Leucine + 2-Oxoglutarate <=> 4MOP + L-Glutamate  (cytosol)
   Genes: ciu:G4D55_08370

8. 3-methyl-2-oxobutanoate dehydrogenase, 4-Methyl-2-oxopentanoate transforming, EC 1.2.4.4
   TPP + H+ + 4MOP <=> 3-Methyl-1-hydroxybutyl-TPP + CO2  (cytosol)
   Genes: vbl:L21SP4_02476

9. 3-methyl-2-oxobutanoate dehydrogenase, 3-Methyl-2-oxopentanoate transforming, EC 1.2.4.4
   TPP + H+ + 3MOP <=> 2-Methyl-1-hydroxybutyl-TPP + CO2  (cytosol)
   Genes: vbl:L21SP4_02476

10. 3-methyl-2-oxobutanoate dehydrogenase, EC 1.2.4.4
   TPP + H+ + 3-Methyl-2-oxobutanoate <=> CO2 + 2-Methyl-1-hydroxypropyl-TPP  (cytosol)
   Genes: vbl:L21SP4_02476

11. 3-methyl-2-oxobutanoate dehydrogenase, 2-Methyl-1-hydroxypropyl-ThPP transforming, EC 1.2.4.4
   2-Methyl-1-hydroxypropyl-TPP + Lipoamide <=> TPP + S-(2-Methylpropionyl)-dihydrolipoamide  (cytosol)
   Genes: vbl:L21SP4_02476

12. (S)-Methylmalonate semialdehyde:NAD+ oxidoreductase, EC 1.2.1.3
   3-Oxo-2-methylpropanoate + H2O + NAD <=> Methylmalonate + NADH + 2 H+  (cytosol)
   Genes: euc:EC1_04020

13. 3-Hydroxy-2-methylpropanoate:NAD+ oxidoreductase, EC 1.1.1.31, 1.1.1.35
   (2R)-3-hydroxy-2-methylpropanoate + NAD <=> (2S)-2-methyl-3-oxopropanoate + NADH + H+  (cytosol)
   Genes: euc:EC1_00850